A KEGG organism pathway
Organism: Phosphitispora sp. TUW77 (Prokaryotes > Bacteria > Clostridia > Phosphitispora)
Derived from the reference map by orthology, which does not show that the pathway is active here.
Only part of this genome's gene assignments is listed here. (part 1 of 3)

Reaction sequence 1 (genes listed for only part of it)
1. Acetyl-[acyl-carrier protein] + Malonyl-[acyl-carrier protein] <=> Acetoacetyl-[acp]. Acetyl-[acyl-carrier protein] + Malonyl-[acyl-carrier protein] <=> Acetoacetyl-[acp] + CO2 + Acyl-carrier protein (R04355, EC 2.3.1.179). Catalysed by 3-oxoacyl-[acyl-carrier-protein] synthase II: fabF (ABFY19_07775).
2. Acetoacetyl-[acp] <=> (3R)-3-Hydroxybutanoyl-[acyl-carrier protein]. (3R)-3-Hydroxybutanoyl-[acyl-carrier protein] + NADP+ <=> Acetoacetyl-[acp] + NADPH + H+ (R04533, EC 1.1.1.100). Catalysed by 3-oxoacyl-[acyl-carrier protein] reductase: fabG (ABFY19_07790).
3. (3R)-3-Hydroxybutanoyl-[acyl-carrier protein] <=> But-2-enoyl-[acyl-carrier protein]. (3R)-3-Hydroxybutanoyl-[acyl-carrier protein] <=> But-2-enoyl-[acyl-carrier protein] + H2O (R04428, EC 4.2.1.59). Catalysed by 3-hydroxyacyl-[acyl-carrier-protein] dehydratase: fabZ (ABFY19_12845).
4. But-2-enoyl-[acyl-carrier protein] <=> Butyryl-[acp]. Reaction R04429 or R04430.
5. Butyryl-[acp] + Malonyl-[acyl-carrier protein] <=> 3-Oxohexanoyl-[acp]. Butyryl-[acp] + Malonyl-[acyl-carrier protein] <=> 3-Oxohexanoyl-[acp] + CO2 + Acyl-carrier protein (R04952, EC 2.3.1.179). Catalysed by 3-oxoacyl-[acyl-carrier-protein] synthase II: fabF.
6. 3-Oxohexanoyl-[acp] <=> (3R)-3-Hydroxyhexanoyl-[acyl-carrier protein]. (3R)-3-Hydroxyhexanoyl-[acyl-carrier protein] + NADP+ <=> 3-Oxohexanoyl-[acp] + NADPH + H+ (R04953, EC 1.1.1.100). Catalysed by 3-oxoacyl-[acyl-carrier protein] reductase: fabG.
7. (3R)-3-Hydroxyhexanoyl-[acyl-carrier protein] <=> trans-Hex-2-enoyl-[acp]. (3R)-3-Hydroxyhexanoyl-[acyl-carrier protein] <=> trans-Hex-2-enoyl-[acp] + H2O (R04954, EC 4.2.1.59). Catalysed by 3-hydroxyacyl-[acyl-carrier-protein] dehydratase: fabZ.
8. trans-Hex-2-enoyl-[acp] <=> Hexanoyl-[acp]. Reaction R04955 or R04956.
9. Hexanoyl-[acp] + Malonyl-[acyl-carrier protein] <=> 3-Oxooctanoyl-[acp]. Hexanoyl-[acp] + Malonyl-[acyl-carrier protein] <=> 3-Oxooctanoyl-[acp] + CO2 + Acyl-carrier protein (R04957, EC 2.3.1.179). Catalysed by 3-oxoacyl-[acyl-carrier-protein] synthase II: fabF.
10. 3-Oxooctanoyl-[acp] <=> (3R)-3-Hydroxyoctanoyl-[acyl-carrier protein]. (3R)-3-Hydroxyoctanoyl-[acyl-carrier protein] + NADP+ <=> 3-Oxooctanoyl-[acp] + NADPH + H+ (R04536, EC 1.1.1.100). Catalysed by 3-oxoacyl-[acyl-carrier protein] reductase: fabG.
11. (3R)-3-Hydroxyoctanoyl-[acyl-carrier protein] <=> trans-Oct-2-enoyl-[acp]. (3R)-3-Hydroxyoctanoyl-[acyl-carrier protein] <=> trans-Oct-2-enoyl-[acp] + H2O (R04537, EC 4.2.1.59). Catalysed by 3-hydroxyacyl-[acyl-carrier-protein] dehydratase: fabZ.
12. trans-Oct-2-enoyl-[acp] <=> Octanoyl-[acp]. Reaction R04958 or R04959.
13. Octanoyl-[acp] + Malonyl-[acyl-carrier protein] <=> 3-Oxodecanoyl-[acp]. Octanoyl-[acp] + Malonyl-[acyl-carrier protein] <=> 3-Oxodecanoyl-[acp] + CO2 + Acyl-carrier protein (R04960, EC 2.3.1.179). Catalysed by 3-oxoacyl-[acyl-carrier-protein] synthase II: fabF.
14. 3-Oxodecanoyl-[acp] <=> (3R)-3-Hydroxydecanoyl-[acyl-carrier protein]. (3R)-3-Hydroxydecanoyl-[acyl-carrier protein] + NADP+ <=> 3-Oxodecanoyl-[acp] + NADPH (R04534, EC 1.1.1.100). Catalysed by 3-oxoacyl-[acyl-carrier protein] reductase: fabG.
15. (3R)-3-Hydroxydecanoyl-[acyl-carrier protein] <=> trans-Dec-2-enoyl-[acp]. (3R)-3-Hydroxydecanoyl-[acyl-carrier protein] <=> trans-Dec-2-enoyl-[acp] + H2O (R04535, EC 4.2.1.59). Catalysed by 3-hydroxyacyl-[acyl-carrier-protein] dehydratase: fabZ.
16. trans-Dec-2-enoyl-[acp] <=> Decanoyl-[acp]. Reaction R04961 or R04962.
17. Decanoyl-[acp] + Malonyl-[acyl-carrier protein] <=> 3-Oxododecanoyl-[acp]. Decanoyl-[acp] + Malonyl-[acyl-carrier protein] <=> 3-Oxododecanoyl-[acp] + CO2 + Acyl-carrier protein (R04963, EC 2.3.1.179). Catalysed by 3-oxoacyl-[acyl-carrier-protein] synthase II: fabF.
18. 3-Oxododecanoyl-[acp] <=> (3R)-3-Hydroxydodecanoyl-[acyl-carrier protein]. (3R)-3-Hydroxydodecanoyl-[acyl-carrier protein] + NADP+ <=> 3-Oxododecanoyl-[acp] + NADPH + H+ (R04964, EC 1.1.1.100). Catalysed by 3-oxoacyl-[acyl-carrier protein] reductase: fabG.
19. (3R)-3-Hydroxydodecanoyl-[acyl-carrier protein] <=> trans-Dodec-2-enoyl-[acp]. (3R)-3-Hydroxydodecanoyl-[acyl-carrier protein] <=> trans-Dodec-2-enoyl-[acp] + H2O (R04965, EC 4.2.1.59). Catalysed by 3-hydroxyacyl-[acyl-carrier-protein] dehydratase: fabZ.
20. trans-Dodec-2-enoyl-[acp] <=> Dodecanoyl-[acyl-carrier protein]. Reaction R04724 or R04725.
21. Dodecanoyl-[acyl-carrier protein] + Malonyl-[acyl-carrier protein] <=> 3-Oxotetradecanoyl-[acp]. Dodecanoyl-[acyl-carrier protein] + Malonyl-[acyl-carrier protein] <=> 3-Oxotetradecanoyl-[acp] + CO2 + Acyl-carrier protein (R04726, EC 2.3.1.179). Catalysed by 3-oxoacyl-[acyl-carrier-protein] synthase II: fabF.
22. 3-Oxotetradecanoyl-[acp] <=> (3R)-3-Hydroxytetradecanoyl-[acyl-carrier protein]. (3R)-3-Hydroxytetradecanoyl-[acyl-carrier protein] + NADP+ <=> 3-Oxotetradecanoyl-[acp] + NADPH + H+ (R04566, EC 1.1.1.100). Catalysed by 3-oxoacyl-[acyl-carrier protein] reductase: fabG.
23. (3R)-3-Hydroxytetradecanoyl-[acyl-carrier protein] <=> trans-Tetradec-2-enoyl-[acp]. (3R)-3-Hydroxytetradecanoyl-[acyl-carrier protein] <=> trans-Tetradec-2-enoyl-[acp] + H2O (R04568, EC 4.2.1.59). Catalysed by 3-hydroxyacyl-[acyl-carrier-protein] dehydratase: fabZ.
24. trans-Tetradec-2-enoyl-[acp] <=> Tetradecanoyl-[acp]. Reaction R04966 or R04967.
25. Tetradecanoyl-[acp] + Malonyl-[acyl-carrier protein] <=> 3-Oxohexadecanoyl-[acp]. Tetradecanoyl-[acp] + Malonyl-[acyl-carrier protein] <=> 3-Oxohexadecanoyl-[acp] + CO2 + Acyl-carrier protein (R04968, EC 2.3.1.179). Catalysed by 3-oxoacyl-[acyl-carrier-protein] synthase II: fabF.
26. 3-Oxohexadecanoyl-[acp] <=> (3R)-3-Hydroxypalmitoyl-[acyl-carrier protein]. (3R)-3-Hydroxypalmitoyl-[acyl-carrier protein] + NADP+ <=> 3-Oxohexadecanoyl-[acp] + NADPH + H+ (R04543, EC 1.1.1.100). Catalysed by 3-oxoacyl-[acyl-carrier protein] reductase: fabG.
27. (3R)-3-Hydroxypalmitoyl-[acyl-carrier protein] <=> trans-Hexadec-2-enoyl-[acp]. (3R)-3-Hydroxypalmitoyl-[acyl-carrier protein] <=> trans-Hexadec-2-enoyl-[acp] + H2O (R04544, EC 4.2.1.59). Catalysed by 3-hydroxyacyl-[acyl-carrier-protein] dehydratase: fabZ.
28. trans-Hexadec-2-enoyl-[acp] <=> Hexadecanoyl-[acp]. Reaction R04969 or R04970.

Reaction sequence 2 (genes listed for only part of it)
1. Pyruvate <=> (S)-2-Acetolactate. (S)-2-Acetolactate + CO2 <=> 2 Pyruvate (R00226, EC 2.2.1.6). Catalysed by acetolactate synthase I/II/III large subunit: ilvB (ABFY19_01405), ilvB (ABFY19_01420); acetolactate synthase I/III small subunit: ilvN (ABFY19_01410).
2. (S)-2-Acetolactate <=> 3-Hydroxy-3-methyl-2-oxobutanoic acid (R05071, EC 1.1.1.86). Catalysed by ketol-acid reductoisomerase: ilvC (ABFY19_01415).
3. 3-Hydroxy-3-methyl-2-oxobutanoic acid => (R)-2,3-Dihydroxy-3-methylbutanoate. (R)-2,3-Dihydroxy-3-methylbutanoate + NADP+ <=> 3-Hydroxy-3-methyl-2-oxobutanoic acid + NADPH + H+ (R04440, EC 1.1.1.86). Catalysed by ketol-acid reductoisomerase: ilvC.
* Alternative to steps 2-3: (S)-2-Acetolactate => (R)-2,3-Dihydroxy-3-methylbutanoate. (R)-2,3-Dihydroxy-3-methylbutanoate + NADP+ <=> (S)-2-Acetolactate + NADPH + H+ (R04439, EC 1.1.1.86). Catalysed by ketol-acid reductoisomerase: ilvC.
4. (R)-2,3-Dihydroxy-3-methylbutanoate <=> 3-Methyl-2-oxobutanoic acid. (R)-2,3-Dihydroxy-3-methylbutanoate <=> 3-Methyl-2-oxobutanoic acid + H2O (R04441, EC 4.2.1.9). Catalysed by dihydroxy-acid dehydratase: ilvD (ABFY19_01400).
5. 3-Methyl-2-oxobutanoic acid <=> L-Valine. Reaction R01214.
6. New starting compound: 2-Oxobutanoate <=> (S)-2-Aceto-2-hydroxybutanoate. Pyruvate + 2-Oxobutanoate <=> (S)-2-Aceto-2-hydroxybutanoate + CO2 (R08648, EC 2.2.1.6). Catalysed by acetolactate synthase I/II/III large subunit: ilvB; acetolactate synthase I/III small subunit: ilvN.
7. (S)-2-Aceto-2-hydroxybutanoate <=> (R)-3-Hydroxy-3-methyl-2-oxopentanoate (R05069, EC 1.1.1.86). Catalysed by ketol-acid reductoisomerase: ilvC.
8. (R)-3-Hydroxy-3-methyl-2-oxopentanoate => (R)-2,3-Dihydroxy-3-methylpentanoate. (R)-2,3-Dihydroxy-3-methylpentanoate + NADP+ <=> (R)-3-Hydroxy-3-methyl-2-oxopentanoate + NADPH + H+ (R05068, EC 1.1.1.86). Catalysed by ketol-acid reductoisomerase: ilvC.
9. (R)-2,3-Dihydroxy-3-methylpentanoate <=> (S)-3-Methyl-2-oxopentanoic acid. (R)-2,3-Dihydroxy-3-methylpentanoate <=> (S)-3-Methyl-2-oxopentanoic acid + H2O (R05070, EC 4.2.1.9). Catalysed by dihydroxy-acid dehydratase: ilvD.
10. (S)-3-Methyl-2-oxopentanoic acid <=> L-Isoleucine. Reaction R02199.

Reaction sequence 3 (genes listed for only part of it)
1. L-Aspartate <=> 4-Phospho-L-aspartate. ATP + L-Aspartate <=> ADP + 4-Phospho-L-aspartate (R00480, EC 2.7.2.4). Catalysed by aspartate kinase: dapG (ABFY19_01395), dapG (ABFY19_08130).
2. 4-Phospho-L-aspartate <=> L-Aspartate 4-semialdehyde. Reaction R02291.
3. L-Aspartate 4-semialdehyde <=> (2S,4S)-4-Hydroxy-2,3,4,5-tetrahydrodipicolinate. L-Aspartate 4-semialdehyde + Pyruvate <=> (2S,4S)-4-Hydroxy-2,3,4,5-tetrahydrodipicolinate + H2O (R10147, EC 4.3.3.7). Catalysed by 4-hydroxy-tetrahydrodipicolinate synthase: dapA (ABFY19_08125).
4. (2S,4S)-4-Hydroxy-2,3,4,5-tetrahydrodipicolinate <=> 2,3,4,5-Tetrahydrodipicolinate. 2,3,4,5-Tetrahydrodipicolinate + NAD+ + H2O <=> (2S,4S)-4-Hydroxy-2,3,4,5-tetrahydrodipicolinate + NADH + H+ (R04198, EC 1.17.1.8). Catalysed by 4-hydroxy-tetrahydrodipicolinate reductase: dapB (ABFY19_08150). Alternatively: 2,3,4,5-Tetrahydrodipicolinate + NADP+ + H2O <=> (2S,4S)-4-Hydroxy-2,3,4,5-tetrahydrodipicolinate + NADPH + H+ (R04199, EC 1.17.1.8). Catalysed by 4-hydroxy-tetrahydrodipicolinate reductase: dapB.
5. 2,3,4,5-Tetrahydrodipicolinate <=> LL-2,6-Diaminoheptanedioate. LL-2,6-Diaminoheptanedioate + 2-Oxoglutarate <=> 2,3,4,5-Tetrahydrodipicolinate + L-Glutamate + H2O (R07613, EC 2.6.1.83). Catalysed by LL-diaminopimelate aminotransferase: ABFY19_09920.
6. LL-2,6-Diaminoheptanedioate <=> meso-2,6-Diaminoheptanedioate (R02735, EC 5.1.1.7). Catalysed by diaminopimelate epimerase: dapF (ABFY19_09925).
7. meso-2,6-Diaminoheptanedioate <=> L-Lysine. meso-2,6-Diaminoheptanedioate <=> L-Lysine + CO2 (R00451, EC 4.1.1.20). Catalysed by diaminopimelate decarboxylase: lysA (ABFY19_07170).

Reaction sequence 4
1. D-Fructose 6-phosphate <=> D-Glucosamine 6-phosphate. L-Glutamine + D-Fructose 6-phosphate <=> L-Glutamate + D-Glucosamine 6-phosphate (R00768, EC 2.6.1.16). Catalysed by glutamine---fructose-6-phosphate transaminase (isomerizing): glmS (ABFY19_01490).
2. D-Glucosamine 6-phosphate <=> alpha-D-Glucosamine 1-phosphate. alpha-D-Glucosamine 1-phosphate <=> D-Glucosamine 6-phosphate (R02060, EC 5.4.2.10). Catalysed by phosphoglucosamine mutase: glmM (ABFY19_01485).
3. alpha-D-Glucosamine 1-phosphate <=> N-Acetyl-alpha-D-glucosamine 1-phosphate. Acetyl-CoA + alpha-D-Glucosamine 1-phosphate <=> CoA + N-Acetyl-alpha-D-glucosamine 1-phosphate (R05332, EC 2.3.1.157). Catalysed by bifunctional UDP-N-acetylglucosamine pyrophosphorylase / glucosamine-1-phosphate N-acetyltransferase: glmU (ABFY19_00470).
4. N-Acetyl-alpha-D-glucosamine 1-phosphate <=> UDP-N-acetyl-alpha-D-glucosamine. UTP + N-Acetyl-alpha-D-glucosamine 1-phosphate <=> Diphosphate + UDP-N-acetyl-alpha-D-glucosamine (R00416, EC 2.7.7.23). Catalysed by bifunctional UDP-N-acetylglucosamine pyrophosphorylase / glucosamine-1-phosphate N-acetyltransferase: glmU.
5. UDP-N-acetyl-alpha-D-glucosamine <=> UDP-N-acetyl-3-(1-carboxyvinyl)-D-glucosamine. Phosphoenolpyruvate + UDP-N-acetyl-alpha-D-glucosamine <=> UDP-N-acetyl-3-(1-carboxyvinyl)-D-glucosamine + Orthophosphate (R00660, EC 2.5.1.7). Catalysed by UDP-N-acetylglucosamine 1-carboxyvinyltransferase: murA (ABFY19_10245), murA (ABFY19_13195), murA (ABFY19_13570).
6. UDP-N-acetyl-3-(1-carboxyvinyl)-D-glucosamine <=> UDP-N-acetylmuramate. UDP-N-acetylmuramate + NAD+ <=> UDP-N-acetyl-3-(1-carboxyvinyl)-D-glucosamine + NADH + H+ (R03191, EC 1.3.1.98). Catalysed by UDP-N-acetylmuramate dehydrogenase: murB (ABFY19_10250). Alternatively: UDP-N-acetylmuramate + NADP+ <=> UDP-N-acetyl-3-(1-carboxyvinyl)-D-glucosamine + NADPH + H+ (R03192, EC 1.3.1.98). Catalysed by UDP-N-acetylmuramate dehydrogenase: murB.

Reaction sequence 5 (genes listed for only part of it)
1. Phosphoenolpyruvate + D-Erythrose 4-phosphate <=> 2-Dehydro-3-deoxy-D-arabino-heptonate 7-phosphate. Phosphoenolpyruvate + D-Erythrose 4-phosphate + H2O <=> 2-Dehydro-3-deoxy-D-arabino-heptonate 7-phosphate + Orthophosphate (R01826, EC 2.5.1.54). Catalysed by 3-deoxy-7-phosphoheptulonate synthase: aroF (ABFY19_00155), aroF (ABFY19_06985).
2. 2-Dehydro-3-deoxy-D-arabino-heptonate 7-phosphate <=> 3-Dehydroquinate. 2-Dehydro-3-deoxy-D-arabino-heptonate 7-phosphate <=> 3-Dehydroquinate + Orthophosphate (R03083, EC 4.2.3.4). Catalysed by 3-dehydroquinate synthase: aroB (ABFY19_05915).
3. 3-Dehydroquinate <=> 3-Dehydroshikimate. 3-Dehydroquinate <=> 3-Dehydroshikimate + H2O (R03084, EC 4.2.1.10). Catalysed by 3-dehydroquinate dehydratase II: aroQ (ABFY19_05955).
4. 3-Dehydroshikimate <=> Shikimate. Reaction R02413.
5. Shikimate <=> Shikimate 3-phosphate. Reaction R02412.
6. Shikimate 3-phosphate <=> 5-O-(1-Carboxyvinyl)-3-phosphoshikimate. Phosphoenolpyruvate + Shikimate 3-phosphate <=> Orthophosphate + 5-O-(1-Carboxyvinyl)-3-phosphoshikimate (R03460, EC 2.5.1.19). Catalysed by 3-phosphoshikimate 1-carboxyvinyltransferase: aroA (ABFY19_06975).
7. 5-O-(1-Carboxyvinyl)-3-phosphoshikimate <=> Chorismate. 5-O-(1-Carboxyvinyl)-3-phosphoshikimate <=> Chorismate + Orthophosphate (R01714, EC 4.2.3.5). Catalysed by chorismate synthase: aroC (ABFY19_05905).

Reaction sequence 6
1. IMP <=> Xanthosine 5'-phosphate. IMP + NAD+ + H2O <=> Xanthosine 5'-phosphate + NADH + H+ (R01130, EC 1.1.1.205). Catalysed by IMP dehydrogenase: guaB (ABFY19_06465).
2. Xanthosine 5'-phosphate <=> GMP. ATP + Xanthosine 5'-phosphate + Ammonia <=> AMP + Diphosphate + GMP (R01230, EC 6.3.5.2). Catalysed by GMP synthase (glutamine-hydrolysing): guaA (ABFY19_02430). Alternatively: ATP + Xanthosine 5'-phosphate + L-Glutamine + H2O <=> AMP + Diphosphate + GMP + L-Glutamate (R01231, EC 6.3.5.2). Catalysed by GMP synthase (glutamine-hydrolysing): guaA.
3. GMP <=> GDP. ATP + GMP <=> ADP + GDP (R00332, EC 2.7.4.8). Catalysed by guanylate kinase: gmk (ABFY19_09900).
4. GDP <=> GTP. ATP + GDP <=> ADP + GTP (R00330, EC 2.7.4.6). Catalysed by nucleoside-diphosphate kinase: ndk (ABFY19_00630).

Reaction sequence 7 (genes listed for only part of it)
1. Glycerone phosphate <=> D-Glyceraldehyde 3-phosphate. D-Glyceraldehyde 3-phosphate <=> Glycerone phosphate (R01015, EC 5.3.1.1). Catalysed by triosephosphate isomerase (TIM): tpiA (ABFY19_12385).
2. D-Glyceraldehyde 3-phosphate <=> 3-Phospho-D-glyceroyl phosphate. D-Glyceraldehyde 3-phosphate + Orthophosphate + NAD+ <=> 3-Phospho-D-glyceroyl phosphate + NADH + H+ (R01061, EC 1.2.1.12). Catalysed by glyceraldehyde 3-phosphate dehydrogenase (phosphorylating): gap (ABFY19_12395).
3. 3-Phospho-D-glyceroyl phosphate <=> 3-Phospho-D-glycerate. Reaction R01512.
4. 3-Phospho-D-glycerate <=> 2-Phospho-D-glycerate. 2-Phospho-D-glycerate <=> 3-Phospho-D-glycerate (R01518, EC 5.4.2.12). Catalysed by 2,3-bisphosphoglycerate-independent phosphoglycerate mutase: gpmI (ABFY19_12380).
5. 2-Phospho-D-glycerate <=> Phosphoenolpyruvate. 2-Phospho-D-glycerate <=> Phosphoenolpyruvate + H2O (R00658, EC 4.2.1.11). Catalysed by enolase 1/2/3: eno (ABFY19_12375).
6. Phosphoenolpyruvate <=> Pyruvate. ATP + Pyruvate <=> ADP + Phosphoenolpyruvate (R00200, EC 2.7.1.40). Catalysed by pyruvate kinase: pyk (ABFY19_04570).

Reaction sequence 8 (genes listed for only part of it)
1. Oxaloacetate + Acetyl-CoA <=> Citrate. Citrate + CoA <=> Acetyl-CoA + H2O + Oxaloacetate (R00351, EC 2.3.3.5). Catalysed by 2-methylcitrate synthase: ABFY19_11660.
2. Citrate <=> Isocitrate. Reaction R01325 then R01900 or R01324.
3. Isocitrate <=> 2-Oxoglutarate. Isocitrate + NADP+ <=> Oxalosuccinate + NADPH + H+ (R01899, EC 1.1.1.42). Catalysed by isocitrate dehydrogenase: icd (ABFY19_02700). Then: Oxalosuccinate <=> 2-Oxoglutarate + CO2 (R00268, EC 1.1.1.42). Catalysed by isocitrate dehydrogenase: icd. Alternatively: Isocitrate + NADP+ <=> 2-Oxoglutarate + CO2 + NADPH + H+ (R00267, EC 1.1.1.42). Catalysed by isocitrate dehydrogenase: icd.

Reaction sequence 9
1. 3-Phospho-D-glycerate <=> 3-Phosphonooxypyruvate. 3-Phospho-D-glycerate + NAD+ <=> 3-Phosphonooxypyruvate + NADH + H+ (R01513, EC 1.1.1.95). Catalysed by D-3-phosphoglycerate dehydrogenase / 2-oxoglutarate reductase: serA (ABFY19_00075).
2. 3-Phosphonooxypyruvate <=> O-Phospho-L-serine. O-Phospho-L-serine + 2-Oxoglutarate <=> 3-Phosphonooxypyruvate + L-Glutamate (R04173, EC 2.6.1.52). Catalysed by phosphoserine aminotransferase: serC (ABFY19_00070).
3. O-Phospho-L-serine <=> L-Serine. O-Phospho-L-serine + H2O <=> L-Serine + Orthophosphate (R00582, EC 3.1.3.3). Catalysed by phosphoserine phosphatase: cobC (ABFY19_06800).

Reaction sequence 10 (genes listed for only part of it)
1. L-Glutamate <=> N-Acetyl-L-glutamate. Reaction R00259.
2. N-Acetyl-L-glutamate <=> N-Acetyl-L-glutamate 5-phosphate. ATP + N-Acetyl-L-glutamate <=> ADP + N-Acetyl-L-glutamate 5-phosphate (R02649, EC 2.7.2.8). Catalysed by acetylglutamate kinase: argB (ABFY19_01365).
3. N-Acetyl-L-glutamate 5-phosphate <=> N-Acetyl-L-glutamate 5-semialdehyde. N-Acetyl-L-glutamate 5-semialdehyde + Orthophosphate + NADP+ <=> N-Acetyl-L-glutamate 5-phosphate + NADPH + H+ (R03443, EC 1.2.1.38). Catalysed by N-acetyl-gamma-glutamyl-phosphate reductase: argC (ABFY19_01350).
4. N-Acetyl-L-glutamate 5-semialdehyde <=> N-Acetylornithine. N-Acetylornithine + 2-Oxoglutarate <=> N-Acetyl-L-glutamate 5-semialdehyde + L-Glutamate (R02283, EC 2.6.1.11). Catalysed by acetylornithine/N-succinyldiaminopimelate aminotransferase: ABFY19_01370.
5. N-Acetylornithine <=> L-Ornithine. Reaction R00669 or R02282.

Reaction sequence 11 (genes listed for only part of it)
1. D-Fructose 6-phosphate + D-Glyceraldehyde 3-phosphate <=> D-Erythrose 4-phosphate + D-Xylulose 5-phosphate. Reaction R01067.
2. D-Erythrose 4-phosphate + D-Fructose 6-phosphate <=> Sedoheptulose 7-phosphate + D-Glyceraldehyde 3-phosphate. Sedoheptulose 7-phosphate + D-Glyceraldehyde 3-phosphate <=> D-Erythrose 4-phosphate + D-Fructose 6-phosphate (R08575, EC 2.2.1.2). Catalysed by transaldolase: fsa (ABFY19_13335).
3. Sedoheptulose 7-phosphate + D-Glyceraldehyde 3-phosphate <=> D-Ribose 5-phosphate + D-Xylulose 5-phosphate. Reaction R01641.
4. D-Xylulose 5-phosphate <=> D-Ribulose 5-phosphate. D-Ribulose 5-phosphate <=> D-Xylulose 5-phosphate (R01529, EC 5.1.3.1). Catalysed by ribulose-phosphate 3-epimerase: rpe (ABFY19_09760).
5. D-Ribulose 5-phosphate <=> D-Ribose 5-phosphate. D-Ribose 5-phosphate <=> D-Ribulose 5-phosphate (R01056, EC 5.3.1.6). Catalysed by ribose 5-phosphate isomerase B: rpiB (ABFY19_13260).

Reaction sequence 12
1. Carbamoyl phosphate + L-Ornithine <=> L-Citrulline. Carbamoyl phosphate + L-Ornithine <=> Orthophosphate + L-Citrulline (R01398, EC 2.1.3.3). Catalysed by ornithine carbamoyltransferase: argF (ABFY19_01375).
2. L-Citrulline + L-Aspartate <=> N-(L-Arginino)succinate. ATP + L-Citrulline + L-Aspartate <=> AMP + Diphosphate + N-(L-Arginino)succinate (R01954, EC 6.3.4.5). Catalysed by argininosuccinate synthase: ABFY19_01380.
3. N-(L-Arginino)succinate <=> L-Arginine + Fumarate. N-(L-Arginino)succinate <=> Fumarate + L-Arginine (R01086, EC 4.3.2.1). Catalysed by argininosuccinate lyase: argH (ABFY19_01385).

Reaction sequence 13 (genes listed for only part of it)
1. IMP <=> N6-(1,2-Dicarboxyethyl)-AMP. Reaction R01135.
2. N6-(1,2-Dicarboxyethyl)-AMP <=> AMP. N6-(1,2-Dicarboxyethyl)-AMP <=> Fumarate + AMP (R01083, EC 4.3.2.2). Catalysed by adenylosuccinate lyase: purB (ABFY19_02470).
3. AMP => ADP. Reaction R00127 or R00333.
4. ADP <=> ATP. ATP + NDP <=> ADP + Nucleoside triphosphate (R00331, EC 2.7.4.6). Catalysed by nucleoside-diphosphate kinase: ndk.

Reaction sequence 14 (genes listed for only part of it)
1. L-Glutamate <=> L-Glutamyl 5-phosphate. ATP + L-Glutamate <=> ADP + L-Glutamyl 5-phosphate (R00239, EC 2.7.2.11). Catalysed by glutamate 5-kinase: proB (ABFY19_11095).
2. L-Glutamyl 5-phosphate <=> L-Glutamate 5-semialdehyde. Reaction R03313.
3. L-Glutamate 5-semialdehyde <=> (S)-1-Pyrroline-5-carboxylate. L-Glutamate 5-semialdehyde <=> (S)-1-Pyrroline-5-carboxylate + H2O (R03314). Non-enzymatic.
4. (S)-1-Pyrroline-5-carboxylate <=> L-Proline. L-Proline + NADP+ <=> (S)-1-Pyrroline-5-carboxylate + NADPH + H+ (R01251, EC 1.5.1.2). Catalysed by pyrroline-5-carboxylate reductase: proC (ABFY19_10105).

Reaction sequence 15 (genes listed for only part of it)
1. D-Glucose 1-phosphate <=> dTDP-glucose. Reaction R02328.
2. dTDP-glucose <=> dTDP-4-oxo-6-deoxy-D-glucose. dTDP-glucose <=> dTDP-4-oxo-6-deoxy-D-glucose + H2O (R06513, EC 4.2.1.46). Catalysed by dTDP-glucose 4,6-dehydratase: rfbB (ABFY19_13025).
3. dTDP-4-oxo-6-deoxy-D-glucose <=> dTDP-4-dehydro-beta-L-rhamnose. Reaction R06514.
4. dTDP-4-dehydro-beta-L-rhamnose <=> dTDP-L-rhamnose. dTDP-L-rhamnose + NADP+ <=> dTDP-4-dehydro-beta-L-rhamnose + NADPH + H+ (R02777, EC 1.1.1.133). Catalysed by dTDP-4-dehydrorhamnose reductase: rfbD (ABFY19_13040).

Reaction sequence 16 (genes listed for only part of it)
1. 5-Phospho-alpha-D-ribose 1-diphosphate <=> 1-(5-Phospho-D-ribosyl)-ATP. 1-(5-Phospho-D-ribosyl)-ATP + Diphosphate <=> ATP + 5-Phospho-alpha-D-ribose 1-diphosphate (R01071, EC 2.4.2.17). Catalysed by ATP phosphoribosyltransferase regulatory subunit: hisZ (ABFY19_02510).
2. 1-(5-Phospho-D-ribosyl)-ATP <=> Phosphoribosyl-AMP. 1-(5-Phospho-D-ribosyl)-ATP + H2O <=> Phosphoribosyl-AMP + Diphosphate (R04035, EC 3.6.1.31). Catalysed by phosphoribosyl-AMP cyclohydrolase / phosphoribosyl-ATP pyrophosphohydrolase: hisIE (ABFY19_02555).
3. Phosphoribosyl-AMP <=> 5-(5-Phospho-D-ribosylaminoformimino)-1-(5-phosphoribosyl)-imidazole-4-carboxamide. Phosphoribosyl-AMP + H2O <=> 5-(5-Phospho-D-ribosylaminoformimino)-1-(5-phosphoribosyl)-imidazole-4-carboxamide (R04037, EC 3.5.4.19). Catalysed by phosphoribosyl-AMP cyclohydrolase / phosphoribosyl-ATP pyrophosphohydrolase: hisIE.
4. 5-(5-Phospho-D-ribosylaminoformimino)-1-(5-phosphoribosyl)-imidazole-4-carboxamide <=> N-(5'-Phospho-D-1'-ribulosylformimino)-5-amino-1-(5''-phospho-D-ribosyl)-4-imidazolecarboxamide (R04640, EC 5.3.1.16). Catalysed by phosphoribosylformimino-5-aminoimidazole carboxamide ribotide isomerase: hisA (ABFY19_02545).
5. N-(5'-Phospho-D-1'-ribulosylformimino)-5-amino-1-(5''-phospho-D-ribosyl)-4-imidazolecarboxamide <=> D-erythro-1-(Imidazol-4-yl)glycerol 3-phosphate. N-(5'-Phospho-D-1'-ribulosylformimino)-5-amino-1-(5''-phospho-D-ribosyl)-4-imidazolecarboxamide + L-Glutamine <=> D-erythro-1-(Imidazol-4-yl)glycerol 3-phosphate + 1-(5'-Phosphoribosyl)-5-amino-4-imidazolecarboxamide + L-Glutamate (R04558, EC 4.3.2.10). Catalysed by imidazole glycerol-phosphate synthase subunit HisF: hisF (ABFY19_02550); imidazole glycerol-phosphate synthase subunit HisH: hisH (ABFY19_02540).
6. D-erythro-1-(Imidazol-4-yl)glycerol 3-phosphate <=> 3-(Imidazol-4-yl)-2-oxopropyl phosphate. Reaction R03457.
7. 3-(Imidazol-4-yl)-2-oxopropyl phosphate <=> L-Histidinol phosphate. L-Histidinol phosphate + 2-Oxoglutarate <=> 3-(Imidazol-4-yl)-2-oxopropyl phosphate + L-Glutamate (R03243, EC 2.6.1.9). Catalysed by histidinol-phosphate aminotransferase: hisC (ABFY19_02530).
8. L-Histidinol phosphate <=> L-Histidinol. L-Histidinol phosphate + H2O <=> L-Histidinol + Orthophosphate (R03013, EC 3.1.3.15). Catalysed by histidinol-phosphatase (PHP family): ABFY19_10355.
9. L-Histidinol <=> L-Histidinal. L-Histidinol + NAD+ <=> L-Histidinal + NADH + H+ (R03012, EC 1.1.1.23). Catalysed by histidinol dehydrogenase: hisD (ABFY19_02525).
10. L-Histidinal <=> L-Histidine. L-Histidinal + H2O + NAD+ <=> L-Histidine + NADH + H+ (R01163, EC 1.1.1.23). Catalysed by histidinol dehydrogenase: hisD.

Reaction sequence 17 (genes listed for only part of it)
1. L-Glutamate <=> L-Glutamyl-tRNA(Glu). tRNA(Glu) + L-Glutamate + ATP <=> L-Glutamyl-tRNA(Glu) + Diphosphate + AMP (R05578, EC 6.1.1.24). Catalysed by nondiscriminating glutamyl-tRNA synthetase: gltX (ABFY19_00890).
2. L-Glutamyl-tRNA(Glu) <=> (S)-4-Amino-5-oxopentanoate. L-Glutamyl-tRNA(Glu) + NADPH + H+ <=> (S)-4-Amino-5-oxopentanoate + tRNA(Glu) + NADP+ (R04109, EC 1.2.1.70). Catalysed by glutamyl-tRNA reductase: hemA (ABFY19_09415).
3. (S)-4-Amino-5-oxopentanoate <=> 5-Aminolevulinate. Reaction R02272.
4. 5-Aminolevulinate <=> Porphobilinogen. 2 5-Aminolevulinate <=> Porphobilinogen + 2 H2O (R00036, EC 4.2.1.24). Catalysed by porphobilinogen synthase: hemB (ABFY19_09400).
5. Porphobilinogen <=> Hydroxymethylbilane. 4 Porphobilinogen + H2O <=> Hydroxymethylbilane + 4 Ammonia (R00084, EC 2.5.1.61). Catalysed by hydroxymethylbilane synthase: hemC (ABFY19_09410).
6. Hydroxymethylbilane <=> Uroporphyrinogen III. Hydroxymethylbilane <=> Uroporphyrinogen III + H2O (R03165, EC 4.2.1.75). Catalysed by uroporphyrinogen III methyltransferase / synthase: cobA (ABFY19_09405).
7. Uroporphyrinogen III <=> Coproporphyrinogen III. Uroporphyrinogen III <=> Coproporphyrinogen III + 4 CO2 (R03197, EC 4.1.1.37). Catalysed by uroporphyrinogen decarboxylase: hemE (ABFY19_11640).
8. Coproporphyrinogen III <=> Protoporphyrinogen IX. Reaction R03220 or R06895.
9. Protoporphyrinogen IX <=> Protoporphyrin. Protoporphyrinogen IX + 3 Oxygen <=> Protoporphyrin + 3 Hydrogen peroxide (R03222, EC 1.3.3.4). Catalysed by protoporphyrinogen/coproporphyrinogen III oxidase: hemG (ABFY19_11630).
10. Protoporphyrin <=> Heme. Protoporphyrin + Fe2+ <=> Heme + 2 H+ (R00310, EC 4.98.1.1). Catalysed by protoporphyrin/coproporphyrin ferrochelatase: hemH (ABFY19_11635).

Reaction sequence 18 (genes listed for only part of it)
1. Cob(II)yrinate a,c diamide <=> Adenosyl cobyrinate a,c diamide. Reaction R12184.
2. Adenosyl cobyrinate a,c diamide <=> Adenosyl cobyrinate hexaamide. Adenosyl cobyrinate a,c diamide + 4 L-Glutamine + 4 ATP + 4 H2O <=> Adenosyl cobyrinate hexaamide + 4 L-Glutamate + 4 Orthophosphate + 4 ADP (R05225, EC 6.3.5.10). Catalysed by adenosylcobyric acid synthase: ABFY19_06835.
3. Adenosyl cobyrinate hexaamide <=> Adenosyl cobinamide. ATP + Adenosyl cobyrinate hexaamide + (R)-1-Aminopropan-2-ol <=> ADP + Orthophosphate + Adenosyl cobinamide (R07302, EC 6.3.1.10). Catalysed by adenosylcobinamide-phosphate synthase: cbiB (ABFY19_06830).
4. Adenosyl cobinamide <=> Adenosyl cobinamide phosphate. Adenosyl cobinamide + ATP <=> Adenosyl cobinamide phosphate + ADP (R05221, EC 2.7.1.156). Catalysed by adenosylcobinamide kinase / adenosylcobinamide-phosphate guanylyltransferase: cobU (ABFY19_06840). Alternatively: Adenosyl cobinamide + GTP <=> Adenosyl cobinamide phosphate + GDP (R06558, EC 2.7.1.156). Catalysed by adenosylcobinamide kinase / adenosylcobinamide-phosphate guanylyltransferase: cobU.
* Alternative to steps 3-4: Adenosyl cobyrinate hexaamide <=> Adenosyl cobinamide phosphate. Adenosyl cobyrinate hexaamide + D-1-Aminopropan-2-ol O-phosphate + ATP <=> Adenosyl cobinamide phosphate + ADP + Orthophosphate (R06529, EC 6.3.1.10). Catalysed by adenosylcobinamide-phosphate synthase: cbiB.
5. Adenosyl cobinamide phosphate <=> Adenosine-GDP-cobinamide. Adenosyl cobinamide phosphate + GTP <=> Adenosine-GDP-cobinamide + Diphosphate (R05222, EC 2.7.7.62). Catalysed by adenosylcobinamide kinase / adenosylcobinamide-phosphate guanylyltransferase: cobU.
6. New starting compound: Dimethylbenzimidazole <=> N1-(5-Phospho-alpha-D-ribosyl)-5,6-dimethylbenzimidazole. Nicotinate D-ribonucleotide + Dimethylbenzimidazole <=> Nicotinate + N1-(5-Phospho-alpha-D-ribosyl)-5,6-dimethylbenzimidazole + H+ (R04148, EC 2.4.2.21). Catalysed by nicotinate-nucleotide--dimethylbenzimidazole phosphoribosyltransferase: cobT (ABFY19_07750).
7. N1-(5-Phospho-alpha-D-ribosyl)-5,6-dimethylbenzimidazole <=> alpha-Ribazole. Reaction R04594.
8. Adenosine-GDP-cobinamide + alpha-Ribazole <=> Cobamide coenzyme. Cobamide coenzyme + GMP <=> Adenosine-GDP-cobinamide + alpha-Ribazole (R05223, EC 2.7.8.26). Catalysed by adenosylcobinamide-GDP ribazoletransferase: cobS (ABFY19_06815).

Reaction sequence 19 (genes listed for only part of it)
1. L-Glutamyl-tRNA(Glu) <=> (S)-4-Amino-5-oxopentanoate. Reaction R04109 (hemA), as in step 2 of reaction sequence 17.
2. (S)-4-Amino-5-oxopentanoate <=> 5-Aminolevulinate. Reaction R02272.
3. 5-Aminolevulinate <=> Porphobilinogen. Reaction R00036 (hemB), as in step 4 of reaction sequence 17.
4. Porphobilinogen <=> Hydroxymethylbilane. Reaction R00084 (hemC), as in step 5 of reaction sequence 17.
5. Hydroxymethylbilane <=> Uroporphyrinogen III. Reaction R03165 (cobA), as in step 6 of reaction sequence 17.
6. Uroporphyrinogen III <=> Coproporphyrinogen III. Reaction R03197 (hemE), as in step 7 of reaction sequence 17.
7. Coproporphyrinogen III <=> Coproporphyrin III. Coproporphyrinogen III + 3 Oxygen <=> Coproporphyrin III + 3 Hydrogen peroxide (R04178, EC 1.3.3.15). Catalysed by protoporphyrinogen/coproporphyrinogen III oxidase: hemG.
8. Coproporphyrin III <=> Fe-coproporphyrin III. Fe-coproporphyrin III + 2 H+ <=> Coproporphyrin III + Fe2+ (R11329, EC 4.99.1.9). Catalysed by protoporphyrin/coproporphyrin ferrochelatase: hemH.
9. Fe-coproporphyrin III <=> Heme. Reaction R11522.

Reaction sequence 20 (genes listed for only part of it)
1. 5-Phospho-alpha-D-ribose 1-diphosphate + L-Glutamine <=> 5-Phosphoribosylamine. Reaction R01072.
2. 5-Phosphoribosylamine <=> 5'-Phosphoribosylglycinamide. ATP + 5-Phosphoribosylamine + Glycine <=> ADP + Orthophosphate + 5'-Phosphoribosylglycinamide (R04144, EC 6.3.4.13). Catalysed by phosphoribosylamine---glycine ligase: purD (ABFY19_02500).
3. 5'-Phosphoribosylglycinamide <=> 5'-Phosphoribosyl-N-formylglycinamide. 10-Formyltetrahydrofolate + 5'-Phosphoribosylglycinamide <=> Tetrahydrofolate + 5'-Phosphoribosyl-N-formylglycinamide (R04325, EC 2.1.2.2). Catalysed by phosphoribosylglycinamide formyltransferase 1: purN (ABFY19_02490).
4. 5'-Phosphoribosyl-N-formylglycinamide <=> 2-(Formamido)-N1-(5'-phosphoribosyl)acetamidine. Reaction R04463.

The pathway described above: Metabolic pathways - Phosphitispora sp. TUW77
KEGG pathway phos01100
Class: Pathway map
